Path2Models BMID000000140303: Reactions with no subsystem (part 3 of 4)
Organism: Coxiella burnetii (strain RSA 493 / Nine Mile phase I)
634 reactions and 293 genes.

315. MNXR37148_i, EC 3.8.1.5
   halide + a primary alcohol ⇌ 1-haloalkanes + H2O  (intracellular)
   Genes: MetaCyc_GJ7S_1213_MONOMER

316. Glycerophosphodiester glycerophosphohydrolase (MNXR59196_i), EC 3.1.4.46
   H2O + glycerol 1-phosphodiester ⇌ H(+) + sn-glycerol 3-phosphate(2-) + a primary alcohol  (intracellular)
   Genes: MetaCyc_GJ7S_639_MONOMER
   KEGG R00857

317. Carboxylic-ester hydrolase (MNXR59173_i), EC 3.1.1.1
   H(+) + fatty acid anion + a primary alcohol ⇌ carboxylic ester + H2O  (intracellular)
   Genes: MetaCyc_GJ7S_996_MONOMER or MetaCyc_GJ7S_1949_MONOMER
   KEGG R00630

318. MNXR55516_i, EC 1.1.5.3, 1.1.99.5
   Ubiquinone-8 + sn-glycerol 3-phosphate(2-) ⇌ ubiquinol-8 + glycerone phosphate  (intracellular)
   Genes: MetaCyc_GJ7S_922_MONOMER

319. MNXR21689_i
   fluoroacetaldehyde + glycerone phosphate ⇌ 5-fluoro-5-deoxy-d-ribulose-1-phosphate  (intracellular)

320. MNXR21688_i, EC 5.3.1.-
   5-fluoro-5-deoxy-D-ribose-1-phosphate ⇌ 5-fluoro-5-deoxy-d-ribulose-1-phosphate  (intracellular)

321. MNXR49865_i, EC 1.1.5.3
   glycerone phosphate + an electron-transfer-related quinol ⇌ an electron-transfer-related quinone + sn-glycerol 3-phosphate(2-)  (intracellular)
   Genes: MetaCyc_GJ7S_922_MONOMER

322. MNXR63856_i
   sn-glycerol 1-phosphate(2-) + a diacylglycerol prolipoprotein ⇌ a prolipoprotein + sn-glycerol 3-phosphate(2-)  (intracellular)
   Genes: MetaCyc_GJ7S_1529_MONOMER

323. MNXR61799_i, EC 3.4.23.36
   a prolipoprotein + H2O ⇌ a cleaved lipoprotein signal peptide + lipoprotein  (intracellular)
   Genes: MetaCyc_GJ7S_399_MONOMER

324. RXN-13805
   hexadecanedioyl-CoA: C37H60N7O19P3S + sn-glycerol 3-phosphate(2-) ⇌ CoA + 1-C16:0-DCA-2-LPA: C19H35O9P  (intracellular)
   Genes: MetaCyc_GJ7S_489_MONOMER

325. 2'-Deoxyribonucleoside diphosphate:oxidized-thioredoxin 2'-oxidoreductase (MNXR7457_i), EC 1.17.4.1
   thioredoxin + ribonucleoside diphosphate ⇌ thioredoxin disulfide + H2O + 2'-deoxyribonucleoside diphosphate  (intracellular)
   Genes: MetaCyc_GJ7S_1534_MONOMER or MetaCyc_GJ7S_1535_MONOMER
   KEGG R04294

326. MNXR63596_i, EC 1.8.4.11
   thioredoxin + a protein-L-methionine-(S)-S-oxide ⇌ thioredoxin disulfide + H2O + L-methionine zwitterion  (intracellular)
   Genes: MetaCyc_GJ7S_1293_MONOMER

327. MNXR61744_i, EC 3.4.11.18
   H2O + a protein with N-terminal methionine ⇌ L-methionine zwitterion + a peptide  (intracellular)
   Genes: MetaCyc_GJ7S_1376_MONOMER

328. MNXR49860_i, EC 2.8.1.-
   H(+) + S-adenosyl-L-homocysteine + 5'-deoxyadenosine + L-methionine zwitterion + an unsulfurated sulfur acceptor + 2-methylthio-N-6-isopentyl adenosine-37 tRNA ⇌ 2 S-adenosyl-L-methionine + N-6-isopentyl adenosine-37 tRNA + S-sulfanyl-[acceptor]  (intracellular)
   Genes: MetaCyc_GJ7S_573_MONOMER

329. MNXR62633_i, EC 2.8.1.7
   H(+) + L-cysteine zwitterion + a sulfur acceptor ⇌ L-alanine zwitterion + S-sulfanyl-[acceptor]  (intracellular)
   Genes: MetaCyc_GJ7S_1350_MONOMER or MetaCyc_GJ7S_1118_MONOMER

330. MNXR23690_i, EC 2.1.1.163
   H(+) + menaquinone-7 + S-adenosyl-L-homocysteine ⇌ demethylmenaquinone-7 + S-adenosyl-L-methionine  (intracellular)
   Genes: MetaCyc_GJ7S_1991_MONOMER

331. MNXR23710_i, EC 2.1.1.163
   H(+) + S-adenosyl-L-homocysteine + menaquinol-6 ⇌ S-adenosyl-L-methionine + demethylmenaquinol-6  (intracellular)
   Genes: MetaCyc_GJ7S_1991_MONOMER

332. MNXR710_i, EC 2.1.1.163
   H(+) + S-adenosyl-L-homocysteine + menaquinol-8 ⇌ S-adenosyl-L-methionine + 2-demethylmenaquinol-8  (intracellular)
   Genes: MetaCyc_GJ7S_1991_MONOMER

333. MNXR57541_i, EC 2.1.1.221
   H(+) + S-adenosyl-L-homocysteine + N1-methylguanine9 in tRNA ⇌ guanine9 in tRNA + S-adenosyl-L-methionine  (intracellular)
   Genes: MetaCyc_GJ7S_441_MONOMER

334. MNXR57540_i, EC 2.1.1.228
   H(+) + S-adenosyl-L-homocysteine + N1-methylguanine37 in tRNA ⇌ guanine37 in tRNA + S-adenosyl-L-methionine  (intracellular)
   Genes: MetaCyc_GJ7S_441_MONOMER

335. MNXR62389_i, EC 2.1.1.197
   S-adenosyl-L-homocysteine + malonyl-CoA methyl ester ⇌ S-adenosyl-L-methionine + malonyl-CoA  (intracellular)

336. MNXR62017_i, EC 2.3.1.39
   H(+) + holo-[acyl-carrier protein] + malonyl-CoA ⇌ CoA + a malonyl-[acp]  (intracellular)
   Genes: MetaCyc_GJ7S_491_MONOMER

337. MNXR64018_i, EC 2.3.1.41
   a cis-delta19-C38:1-[acp] + a malonyl-[acp] ⇌ a cis-delta21-3-oxo-C40:1-[acp] + CO(2) + holo-[acyl-carrier protein]  (intracellular)

338. MNXR64033_i, EC 2.3.1.41
   a cis-delta7-C26:1-[acp] + a malonyl-[acp] ⇌ a cis-delta9-3-oxo-C28:1-[acp] + CO(2) + holo-[acyl-carrier protein]  (intracellular)

339. MNXR64138_i, EC 1.1.1.170
   CO(2) + zymosterone + NADPH ⇌ NADP(+) + 4-carboxyzymosterol  (intracellular)

340. MNXR1028_i, EC 1.1.1.270, 1.1.1.51
   H(+) + zymosterone + NADPH ⇌ NADP(+) + zymosterol  (intracellular)

341. MNXR5779_i
   2 H2O + NADP(+) + 14-oxolanosterol ⇌ H(+) + dioxygen + NADPH + 14-hydroxylanosterol  (intracellular)

342. MNXR64137_i
   H2O + NADP(+) + 14-hydroxylanosterol ⇌ H(+) + dioxygen + NADPH + lanosterol  (intracellular)

343. MNXR64112_i, EC 1.3.1.72
   H(+) + NADPH + lanosterol ⇌ 24,25-dihydrolanosterol + NADP(+)  (intracellular)

344. MNXR24629_i
   H(+) + dioxygen + 24,25-dihydrolanosterol + NADPH ⇌ 4,4-dimethyl-14α-hydroxymethyl-5α-cholesta-8-en-3β-ol + H2O + NADP(+)  (intracellular)

345. MNXR24630_i
   H(+) + 4,4-dimethyl-14α-hydroxymethyl-5α-cholesta-8-en-3β-ol + dioxygen + NADPH ⇌ 4,4-dimethyl-14α-formyl-5α-cholesta-8-en-3β-ol + 2 H2O + NADP(+)  (intracellular)

346. MNXR24631_i
   H2O + formate + NADP(+) + 4,4-dimethyl-5-α-cholesta-8,14-dien-3-β-ol ⇌ 4,4-dimethyl-14α-formyl-5α-cholesta-8-en-3β-ol + dioxygen + NADPH  (intracellular)

347. MNXR21805_i, EC 1.14.13.-
   NADH(2-) + 4α-formyl-stigmasta-7,24(241)-dien-3β-ol + ferricytochrome b5 + dioxygen ⇌ 4α-carboxy-stigmasta-7,24(241)-dien-3β-ol + ferrocytochrome b5 + H2O + NAD(+)  (intracellular)

348. MNXR21806_i, EC 1.1.1.-
   NADH(2-) + avenastenone + CO(2) ⇌ 4α-carboxy-stigmasta-7,24(241)-dien-3β-ol + NAD(+)  (intracellular)

349. MNXR22320_i, EC 1.1.1.35
   H(+) + NADH(2-) + 3,24-dioxocholest-4-en-26-oyl-CoA ⇌ NAD(+) + 24-hydroxy-3-oxocholest-4-en-26-oyl-CoA  (intracellular)
   Genes: MetaCyc_GJ7S_579_MONOMER

350. MNXR61444_i, EC 1.1.1.211, 1.1.1.35
   H(+) + NADH(2-) + 3-oxo-fatty acyl-CoA(4-) ⇌ a (3S)-3-hydroxyacyl-CoA + NAD(+)  (intracellular)
   Genes: MetaCyc_GJ7S_579_MONOMER

351. MNXR20609_i, EC 5.1.2.3
   a (3R)-3-hydroxyacyl-CoA ⇌ a (3S)-3-hydroxyacyl-CoA  (intracellular)

352. MNXR20333_i, EC 4.2.1.17, 4.2.1.74
   H2O + a trans-2-enoyl-CoA ⇌ a (3S)-3-hydroxyacyl-CoA  (intracellular)
   Genes: MetaCyc_GJ7S_170_MONOMER

353. MNXR22345_i, EC 1.1.1.35
   H(+) + NADH(2-) + 3-[(3aS,4S,5R,7aS)-5-hydroxy-7a-methyl-1-oxo-octahydro-1H-inden-4-yl]-3-oxopropanoyl-CoA ⇌ NAD(+) + 3-[(3aS,4S,5R,7aS)-5-hydroxy-7a-methyl-1-oxo-octahydro-1H-inden-4-yl]-3-hydroxypropanoyl-CoA  (intracellular)
   Genes: MetaCyc_GJ7S_579_MONOMER

354. MNXR22344_i, EC 4.2.1.-
   H2O + (2E)-3-[(3aS,4S,5R,7aS)-5-hydroxy-7a-methyl-1-oxo-octahydro-1H-inden-4-yl]prop-2-enoyl-CoA ⇌ 3-[(3aS,4S,5R,7aS)-5-hydroxy-7a-methyl-1-oxo-octahydro-1H-inden-4-yl]-3-hydroxypropanoyl-CoA  (intracellular)

355. MNXR62610_i, EC 1.1.1.35
   H(+) + NADH(2-) + 3-oxodecanoyl-CoA ⇌ (S)-3-hydroxydecanoyl-CoA + NAD(+)  (intracellular)

356. MNXR62629_i, EC 1.1.1.35
   H(+) + NADH(2-) + 3-oxohexanoyl-CoA ⇌ (S)-3-hydroxyhexanoyl-CoA + NAD(+)  (intracellular)

357. MNXR21331_i, EC 1.1.1.35
   H(+) + NADH(2-) + 4-hydroxybenzoyl-acetyl-CoA ⇌ 3-(4-hydroxyphenyl)-3-hydroxy-propionyl-CoA + NAD(+)  (intracellular)
   Genes: MetaCyc_GJ7S_579_MONOMER

358. MNXR21330_i, EC 4.2.1.17
   H2O + 4-coumaroyl-CoA ⇌ 3-(4-hydroxyphenyl)-3-hydroxy-propionyl-CoA  (intracellular)
   Genes: MetaCyc_GJ7S_170_MONOMER

359. MNXR62429_i, EC 1.1.1.35
   H(+) + NADH(2-) + acetoacetyl-CoA ⇌ (S)-3-hydroxybutanoyl-CoA(4-) + NAD(+)  (intracellular)

360. MNXR22324_i, EC 1.1.1.35
   H(+) + NADH(2-) + 3,22-dioxochol-4-en-24-oyl-CoA ⇌ NAD(+) + 22-hydroxy-3-oxochol-4-en-24-oyl-CoA  (intracellular)
   Genes: MetaCyc_GJ7S_579_MONOMER

361. MNXR61938_i, EC 6.5.1.2
   DNA + NAD(+) + (deoxynucleotides)(m) ⇌ AMP + beta-nicotinamide D-ribonucleotide + (deoxynucleotides)(m)  (intracellular)
   Genes: MetaCyc_GJ7S_545_MONOMER

362. MNXR61937_i, EC 6.5.1.1
   diphosphate(3-) + AMP + deoxyribonucleotide ⇌ deoxyribonucleotide + ATP + (deoxynucleotides)(m)  (intracellular)
   Genes: MetaCyc_GJ7S_1908_MONOMER

363. MNXR64215_i, EC 1.1.1.-
   H2O + 2 NAD(+) + UDP-N-acetyl-alpha-D-mannosamine ⇌ 3 H(+) + 2 NADH(2-) + UDP-N-acetyl-beta-D-mannosaminouronate  (intracellular)

364. MNXR56888_i, EC 2.4.1.180
   H(+) + UDP + beta-D-ManNAcA-(1->4)-alpha-D-GlcNAc-1-diphospho-ditrans,octacis-undecaprenol ⇌ N-acetyl-D-glucosaminyldiphospho-ditrans,octacis-undecaprenol + UDP-N-acetyl-beta-D-mannosaminouronate  (intracellular)

365. MNXR22349_i
   NADH(2-) + H2O ⇌ (6R)-6beta-hydroxy-1,4,5,6-tetrahydronicotinamide adenine dinucleotide  (intracellular)

366. MNXR22348_i
   NADH(2-) + H2O ⇌ (6S)-6beta-hydroxy-1,4,5,6-tetrahydronicotinamide adenine dinucleotide  (intracellular)

367. MNXR61624_i, EC 1.2.1.-
   CoA + 4-methyl-2-oxopentanoate + NAD(+) ⇌ NADH(2-) + CO(2) + isovaleryl-CoA  (intracellular)

368. MNXR61993_i, EC 2.3.1.168
   a [apo BCAA dehydrogenase E2 protein] N6-S-[3-methylbutanoyl]dihydrolipoyl-L-lysine + CoA ⇌ an [apo BCAA dehydrogenase E2 protein] N6-dihydrolipoyl-L-lysine + isovaleryl-CoA  (intracellular)

369. MNXR22918_i, EC 1.8.1.4
   H(+) + NADH(2-) + an [apo BCAA dehydrogenase E2 protein] N6-lipoyl-L-lysine ⇌ an [apo BCAA dehydrogenase E2 protein] N6-dihydrolipoyl-L-lysine + NAD(+)  (intracellular)

370. Dihydrolipoamide:NAD+ oxidoreductase (MNXR55548_i), EC 1.8.1.4
   H(+) + NADH(2-) + lipoamide ⇌ (R)-dihydrolipoamide + NAD(+)  (intracellular)
   Genes: MetaCyc_GJ7S_461_MONOMER
   KEGG R01698

371. MNXR55828_i, EC 2.3.1.12
   (R)-dihydrolipoamide + acetyl-CoA(4-) ⇌ CoA + S-acetyldihydrolipoamide  (intracellular)
   Genes: MetaCyc_GJ7S_460_MONOMER

372. MNXR61473_i, EC 1.8.1.4
   H(+) + NADH(2-) + a [lipoyl-carrier protein] N6-lipoyl-L-lysine ⇌ a [lipoyl-carrier protein] N6-dihydrolipoyl-L-lysine + NAD(+)  (intracellular)
   Genes: MetaCyc_GJ7S_461_MONOMER

373. MNXR22917_i, EC 1.8.1.4
   H(+) + NADH(2-) + a [2-oxoglutarate dehydrogenase E2 protein] N6-lipoyl-L-lysine ⇌ a [2-oxoglutarate dehydrogenase E2 protein] N6-dihydrolipoyl-L-lysine + NAD(+)  (intracellular)

374. MNXR21804_i, EC 1.14.13.-
   NADH(2-) + 4α-hydroxymethyl-stigmasta-7,24(241)-dien-3β-ol + ferricytochrome b5 + dioxygen ⇌ 4α-formyl-stigmasta-7,24(241)-dien-3β-ol + ferrocytochrome b5 + 2 H2O + NAD(+)  (intracellular)

375. MNXR21803_i, EC 1.14.13.-
   NADH(2-) + ferricytochrome b5 + (Z)-24-ethylidenelophenol + dioxygen ⇌ 4α-hydroxymethyl-stigmasta-7,24(241)-dien-3β-ol + ferrocytochrome b5 + H2O + NAD(+)  (intracellular)

376. MNXR21800_i, EC 1.14.13.-
   NADH(2-) + 4α-formyl-ergosta-7,24(241)-dien-3β-ol + ferricytochrome b5 + dioxygen ⇌ 4α-carboxy-ergosta-7,24(241)-dien-3β-ol + ferrocytochrome b5 + H2O + NAD(+)  (intracellular)

377. MNXR21801_i, EC 1.1.1.-
   NADH(2-) + episterone + CO(2) ⇌ 4α-carboxy-ergosta-7,24(241)-dien-3β-ol + NAD(+)  (intracellular)

378. MNXR21799_i, EC 1.14.13.-
   NADH(2-) + 4α-hydroxymethyl-ergosta-7,24(241)-dien-3β-ol + ferricytochrome b5 + dioxygen ⇌ 4α-formyl-ergosta-7,24(241)-dien-3β-ol + ferrocytochrome b5 + 2 H2O + NAD(+)  (intracellular)

379. MNXR21798_i, EC 1.14.13.-
   NADH(2-) + ferricytochrome b5 + 24-methylidenelophenol + dioxygen ⇌ 4α-hydroxymethyl-ergosta-7,24(241)-dien-3β-ol + ferrocytochrome b5 + H2O + NAD(+)  (intracellular)

380. MNXR21795_i, EC 1.14.13.-
   NADH(2-) + 4α-formyl,4β,14α-dimethyl-9β,19-cyclo-5α-ergost-24(241)-en-3β-ol + ferricytochrome b5 + dioxygen ⇌ 4α-carboxy-4β,14α-dimethyl-9β,19-cyclo-5α-ergost-24(241)-en-3β-ol + ferrocytochrome b5 + H2O + NAD(+)  (intracellular)

381. MNXR21796_i, EC 1.1.1.-
   NADH(2-) + cycloeucalenone + CO(2) ⇌ 4α-carboxy-4β,14α-dimethyl-9β,19-cyclo-5α-ergost-24(241)-en-3β-ol + NAD(+)  (intracellular)

382. MNXR21794_i, EC 1.14.13.-
   NADH(2-) + ferricytochrome b5 + dioxygen + 24-methylenecycloartanol ⇌ 4α-hydroxymethyl,4β,14α-dimethyl-9β,19-cyclo-5α-ergost-24(241)-en-3β-ol + ferrocytochrome b5 + H2O + NAD(+)  (intracellular)

383. MNXR21793_i, EC 1.14.13.-
   NADH(2-) + 4α-hydroxymethyl,4β,14α-dimethyl-9β,19-cyclo-5α-ergost-24(241)-en-3β-ol + ferricytochrome b5 + dioxygen ⇌ 4α-formyl,4β,14α-dimethyl-9β,19-cyclo-5α-ergost-24(241)-en-3β-ol + ferrocytochrome b5 + 2 H2O + NAD(+)  (intracellular)

384. 4-(phosphonooxy)threonine:NAD oxidoreductase (MNXR16307_i), EC 1.1.1.262
   NADH(2-) + 3-ammonio-2-oxopropyl phosphate(1-) + CO(2) ⇌ 4-(phosphonooxy)-L-threonine + NAD(+)  (intracellular)
   Genes: MetaCyc_GJ7S_1954_MONOMER
   KEGG R05837

385. MNXR62675_i, EC 1.2.1.-
   H(+) + NADH(2-) + propanoyl-CoA ⇌ CoA + NAD(+) + propanal  (intracellular)

386. MNXR61998_i, EC 1.2.4.4
   H(+) + 4-methyl-2-oxopentanoate + an [apo BCAA dehydrogenase E2 protein] N6-lipoyl-L-lysine ⇌ a [apo BCAA dehydrogenase E2 protein] N6-S-[3-methylbutanoyl]dihydrolipoyl-L-lysine + CO(2)  (intracellular)

387. MNXR64136_i, EC 1.1.1.170
   CO(2) + NADPH + 5α-cholesta-8-en-3-one ⇌ 4α-carboxy-5α-cholesta-8-en-3β-ol + NADP(+)  (intracellular)

388. MNXR64135_i
   4α-formyl-5α-cholesta-8-en-3β-ol + dioxygen + NADPH ⇌ 4α-carboxy-5α-cholesta-8-en-3β-ol + H2O + NADP(+)  (intracellular)

389. MNXR21807_i, EC 1.1.1.-
   H(+) + avenastenone + NADPH ⇌ NADP(+) + avenasterol  (intracellular)

390. MNXR62505_i, EC 1.1.1.-
   H(+) + episterone + NADPH ⇌ NADP(+) + episterol  (intracellular)

391. MNXR63308_i, EC 1.3.3.-
   2 H(+) + 5-dehydro episterol ⇌ episterol  (intracellular)

392. MNXR21797_i, EC 1.1.1.-
   H(+) + cycloeucalenone + NADPH ⇌ cycloeucalenol + NADP(+)  (intracellular)

393. MNXR23222_i, EC 1.3.1.-
   H(+) + dioxygen + NADPH + 24-epi-campesterol ⇌ brassicasterol + 2 H2O + NADP(+)  (intracellular)

394. MNXR22593_i, EC 1.3.1.-
   H(+) + crinosterol + NADPH ⇌ campesterol + NADP(+)  (intracellular)

395. MNXR22797_i, EC 1.3.-.-
   H(+) + NADPH + 24-methyldesmosterol ⇌ campesterol + NADP(+)  (intracellular)

396. MNXR10062_i, EC 1.1.1.270
   H(+) + NADPH + 5α-cholesta-8-en-3-one ⇌ 5alpha-cholest-8-en-3beta-ol + NADP(+)  (intracellular)

397. MNXR64134_i
   H(+) + 4α-hydroxymethyl-5α-cholesta-8-en-3β-ol + dioxygen + NADPH ⇌ 4α-formyl-5α-cholesta-8-en-3β-ol + 2 H2O + NADP(+)  (intracellular)

398. MNXR64133_i
   H(+) + dioxygen + 4alpha-methylcholest-8-en-3beta-ol + NADPH ⇌ 4α-hydroxymethyl-5α-cholesta-8-en-3β-ol + H2O + NADP(+)  (intracellular)

399. MNXR24658_i, EC 1.1.1.270
   H(+) + 4α-methyl-5α-cholesta-8-en-3-one + NADPH ⇌ 4alpha-methylcholest-8-en-3beta-ol + NADP(+)  (intracellular)

400. MNXR64129_i, EC 1.1.1.170
   4α-carboxy-4β-methyl-5α-cholesta-8-en-3β-ol + NADP(+) ⇌ 4α-methyl-5α-cholesta-8-en-3-one + CO(2) + NADPH  (intracellular)

401. MNXR62640_i, EC 2.5.1.3
   2 H(+) + 2-Methyl-4-amino-5-hydroxymethylpyrimidine diphosphate + 2-(2-carboxy-4-methylthiazol-5-yl)ethyl phosphate ⇌ diphosphate(3-) + CO(2) + thiamine(1+) monophosphate(2-)  (intracellular)
   Genes: MetaCyc_GJ7S_339_MONOMER

402. Deoxynucleoside triphosphate:DNA deoxynucleotidyltransferase (MNXR59141_i), EC 2.7.7.31, 2.7.7.49, 2.7.7.7
   2'-deoxyribonucleoside triphosphate + DNA ⇌ diphosphate(3-) + DNA  (intracellular)
   Genes: MetaCyc_GJ7S_3_MONOMER or MetaCyc_GJ7S_285_MONOMER or MetaCyc_GJ7S_325_MONOMER or MetaCyc_GJ7S_487_MONOMER or MetaCyc_GJ7S_497_MONOMER or MetaCyc_GJ7S_560_MONOMER or MetaCyc_GJ7S_653_MONOMER or MetaCyc_GJ7S_1328_MONOMER or MetaCyc_GJ7S_1767_MONOMER
   KEGG R00379

403. MNXR61634_i, EC 3.1.11.1
   H2O + DNA ⇌ DNA + a nucleoside monophosphate  (intracellular)
   Genes: MetaCyc_GJ7S_1353_MONOMER

404. MNXR61655_i, EC 3.1.26.4
   H2O + a RNA-DNA hybrid ⇌ DNA + a nucleoside monophosphate  (intracellular)
   Genes: MetaCyc_GJ7S_323_MONOMER or MetaCyc_GJ7S_1330_MONOMER

405. MNXR61637_i, EC 3.1.11.6
   H2O + single-stranded DNA ⇌ a single-stranded oligodeoxyribonucleotide + a nucleoside monophosphate  (intracellular)
   Genes: MetaCyc_GJ7S_465_MONOMER or MetaCyc_GJ7S_1230_MONOMER

406. 5'-ribonucleotide phosphohydrolase (MNXR36394_i), EC 3.1.3.31, 3.1.3.5
   H2O + a nucleoside monophosphate ⇌ ribonucleoside + phosphate  (intracellular)
   Genes: MetaCyc_GJ7S_1220_MONOMER
   KEGG R07297

407. MNXR37998_i, EC 3.1.13.1
   a tRNA precursor with a 5' extension and a long 3' trailer ⇌ a tRNA precursor with a 5' extension and a short 3' extension + a nucleoside monophosphate  (intracellular)
   Genes: MetaCyc_GJ7S_483_MONOMER or MetaCyc_GJ7S_1676_MONOMER

408. MNXR24313_i, EC 3.1.26.12
   a polycistronic tRNA precursor ⇌ a tRNA precursor with a 5' extension and a short 3' extension + a polycistronic tRNA precursor  (intracellular)
   Genes: MetaCyc_GJ7S_483_MONOMER or MetaCyc_GJ7S_1676_MONOMER

409. MNXR38001_i, EC 3.1.13.5
   a tRNA precursor with a 5' extension and a short 3' extension ⇌ a tRNA precursor with a 5' extension + a nucleoside monophosphate  (intracellular)

410. MNXR37944_i, EC 3.1.13.1
   a tRNA precursor with a 5' extension and a long 3' trailer ⇌ a tRNA precursor with a 5' extension + a nucleoside monophosphate  (intracellular)

411. MNXR37999_i, EC 2.7.7.56
   ribonucleoside diphosphate + a tRNA precursor with a 5' extension ⇌ a tRNA precursor with a 5' extension and a short 3' extension + phosphate  (intracellular)
   Genes: MetaCyc_GJ7S_306_MONOMER

412. MNXR19665_i, EC 3.1.26.5
   a tRNA precursor with a 5' extension and a short 3' extension ⇌ a single-stranded RNA + a tRNA precursor with a short 3' extension  (intracellular)
   Genes: MetaCyc_GJ7S_483_MONOMER or MetaCyc_GJ7S_1676_MONOMER or MetaCyc_GJ7S_1892_MONOMER

413. MNXR19663_i, EC 3.1.26.3
   RNase III mRNA processing substrate ⇌ RNase III processing product mRNA + 2 a single-stranded RNA  (intracellular)
   Genes: MetaCyc_GJ7S_483_MONOMER or MetaCyc_GJ7S_1676_MONOMER or MetaCyc_GJ7S_1488_MONOMER

414. MNXR24321_i, EC 3.1.26.12
   RNase E mRNA processing substrate ⇌ RNase E processing product mRNA + a single-stranded RNA  (intracellular)
   Genes: MetaCyc_GJ7S_483_MONOMER or MetaCyc_GJ7S_1676_MONOMER

415. MNXR19661_i, EC 3.1.26.12
   RNase E degradation substrate mRNA ⇌ a single-stranded RNA  (intracellular)
   Genes: MetaCyc_GJ7S_483_MONOMER or MetaCyc_GJ7S_1676_MONOMER

416. MNXR24322_i, EC 3.1.26.12
   5S rRNA + 2 a single-stranded RNA ⇌ 9S rRNA  (intracellular)
   Genes: MetaCyc_GJ7S_483_MONOMER or MetaCyc_GJ7S_1676_MONOMER

417. MNXR24323_i, EC 3.1.26.12
   RNase G degradation substrate mRNA ⇌ 2 a single-stranded RNA  (intracellular)
   Genes: MetaCyc_GJ7S_483_MONOMER or MetaCyc_GJ7S_1676_MONOMER

418. MNXR24308_i, EC 3.1.26.5
   a tRNA precursor with a 5' extension ⇌ a single-stranded RNA + an uncharged tRNA  (intracellular)
   Genes: MetaCyc_GJ7S_483_MONOMER or MetaCyc_GJ7S_1676_MONOMER or MetaCyc_GJ7S_1892_MONOMER

419. MNXR38002_i, EC 3.1.13.5
   a tRNA precursor with a short 3' extension ⇌ an uncharged tRNA + a nucleoside monophosphate  (intracellular)

420. MNXR38000_i, EC 2.7.7.56
   ribonucleoside diphosphate + an uncharged tRNA ⇌ a tRNA precursor with a short 3' extension + phosphate  (intracellular)
   Genes: MetaCyc_GJ7S_306_MONOMER

421. MNXR36848_i, EC 3.1.13.1
   a nucleoside monophosphate ⇌ RNase II degradation substrate mRNA  (intracellular)
   Genes: MetaCyc_GJ7S_483_MONOMER or MetaCyc_GJ7S_1676_MONOMER

422. MNXR61639_i, EC 3.1.13.3
   H2O + oligonucleotide ⇌ a nucleoside monophosphate  (intracellular)
   Genes: MetaCyc_GJ7S_1222_MONOMER

423. RXN0-7023
   RNase R degradation substrate RNA: + H2O ⇌ a nucleoside monophosphate + a diribonucleotide:  (intracellular)
   Genes: MetaCyc_GJ7S_1084_MONOMER

424. MNXR36846_i, EC 3.1.11.2
   DNA ⇌ DNA + a nucleoside monophosphate  (intracellular)
   Genes: MetaCyc_GJ7S_304_MONOMER

425. MNXR61738_i, EC 3.2.2.21
   DNA + an alkylated nucleobase ⇌ an alkylated DNA + H2O  (intracellular)
   Genes: MetaCyc_GJ7S_921_MONOMER

426. MNXR24306_i, EC 3.1.26.12
   a polycistronic tRNA precursor ⇌ a polycistronic tRNA precursor + a tRNA precursor with a 5' extension and a long 3' trailer  (intracellular)
   Genes: MetaCyc_GJ7S_483_MONOMER or MetaCyc_GJ7S_1676_MONOMER

427. MNXR63932_i, EC 2.7.7.41
   H(+) + a 1,2-diacylglycerol-3-phosphate + CTP(3-) ⇌ diphosphate(3-) + a CDP-2,3,4-saturated-diacylglycerol  (intracellular)
   Genes: MetaCyc_GJ7S_1369_MONOMER

428. MNXR62077_i, EC 6.2.1.17
   diphosphate(3-) + AMP + propanoyl-CoA ⇌ CoA + ATP + propionate  (intracellular)

429. MNXR63935_i, EC 2.5.1.75
   Dimethylallyl diphosphate + polynucleotide ⇌ diphosphate(3-) + a tRNA containing N6-dimethylallyladenosine  (intracellular)
   Genes: MetaCyc_GJ7S_1074_MONOMER

430. MNXR20176_i, EC 6.3.4.15
   a biotinylated [BCCP monomer] + diphosphate(3-) + AMP ⇌ a [biotin-carboxyl-carrier protein monomer] + ATP + biotin  (intracellular)
   Genes: MetaCyc_GJ7S_993_MONOMER

431. MNXR62670_i, EC 6.2.1.3
   2 H(+) + 3-oxocholest-4-en-26-oate + CoA + ATP ⇌ diphosphate(3-) + AMP + 3-oxocholest-4-en-26-oyl-CoA  (intracellular)
   Genes: MetaCyc_GJ7S_332_MONOMER or MetaCyc_GJ7S_1901_MONOMER

432. MNXR22341_i, EC 6.2.1.3
   diphosphate(3-) + AMP + 3-[(3aS,4S,7aS)-7a-methyl-1,5-dioxo-octahydro-1H-inden-4-yl]propanoyl-CoA ⇌ CoA + ATP + 9,17-dioxo-1,2,3,4,10,19-hexanorandrostan-5-oate  (intracellular)
   Genes: MetaCyc_GJ7S_332_MONOMER or MetaCyc_GJ7S_1901_MONOMER

433. RXN66-484
   pristanate + CoA + ATP ⇌ pristanoyl-CoA + diphosphate(3-) + AMP  (intracellular)
   Genes: MetaCyc_GJ7S_332_MONOMER or MetaCyc_GJ7S_1901_MONOMER

434. RXN66-480
   phytenate: C20H37O2 + ATP + CoA ⇌ phytenoyl-CoA: C41H68N7O17P3S + AMP + diphosphate(3-)  (intracellular)
   Genes: MetaCyc_GJ7S_332_MONOMER or MetaCyc_GJ7S_1901_MONOMER

435. MNXR64149_i, EC 6.2.1.-
   diphosphate(3-) + AMP + a straight chain 2,3,4-saturated fatty acyl CoA ⇌ CoA + ATP + a straight chain 2,3,4-saturated fatty acid  (intracellular)
   Genes: MetaCyc_GJ7S_332_MONOMER or MetaCyc_GJ7S_1901_MONOMER

436. MNXR2010_i, EC 6.2.1.3
   diphosphate(3-) + AMP + oleoyl-CoA(4-) ⇌ CoA + ATP + oleate  (intracellular)
   Genes: MetaCyc_GJ7S_332_MONOMER or MetaCyc_GJ7S_1901_MONOMER

437. MNXR22988_i, EC 6.2.1.3
   diphosphate(3-) + AMP + acyl-CoA ⇌ CoA + ATP + oleate  (intracellular)
   Genes: MetaCyc_GJ7S_332_MONOMER or MetaCyc_GJ7S_1901_MONOMER

438. MNXR22237_i, EC 3.1.1.1
   H2O + an all-trans-retinyl ester ⇌ oleate + all-trans-retinol  (intracellular)
   Genes: MetaCyc_GJ7S_996_MONOMER or MetaCyc_GJ7S_1949_MONOMER

439. MNXR55353_i, EC 6.2.1.3
   diphosphate(3-) + (Z)-15-tetracosenoyl-CoA + AMP ⇌ CoA + ATP + nervonate  (intracellular)
   Genes: MetaCyc_GJ7S_332_MONOMER or MetaCyc_GJ7S_1901_MONOMER

440. MNXR64141_i, EC 6.2.1.-
   diphosphate(3-) + AMP + a 3-methyl-branched 2,3,4-saturated fatty acyl-CoA ⇌ CoA + ATP + a 3-methyl-branched 2,3,4-saturated fatty acid  (intracellular)
   Genes: MetaCyc_GJ7S_332_MONOMER or MetaCyc_GJ7S_1901_MONOMER

441. MNXR2015_i, EC 6.2.1.3
   diphosphate(3-) + AMP + linoleoyl-CoA(4-) ⇌ CoA + linoleate + ATP  (intracellular)
   Genes: MetaCyc_GJ7S_332_MONOMER or MetaCyc_GJ7S_1901_MONOMER

442. RXN66-483
   a 2-methyl branched 2,3,4-saturated fatty acid: + CoA + ATP ⇌ a 2-methyl branched 2,3,4-saturated fatty acyl-CoA: + diphosphate(3-) + AMP  (intracellular)
   Genes: MetaCyc_GJ7S_332_MONOMER or MetaCyc_GJ7S_1901_MONOMER

443. MNXR1994_i, EC 6.2.1.3
   caprate + CoA + ATP ⇌ diphosphate(3-) + AMP + decanoyl-CoA  (intracellular)
   Genes: MetaCyc_GJ7S_332_MONOMER or MetaCyc_GJ7S_1901_MONOMER

444. MNXR62726_i, EC 6.2.1.3
   diphosphate(3-) + AMP + eicosapentaenoyl-CoA ⇌ CoA + all-cis-5,8,11,14,17-icosapentaenoate + ATP  (intracellular)
   Genes: MetaCyc_GJ7S_332_MONOMER or MetaCyc_GJ7S_1901_MONOMER

445. MNXR55347_i, EC 6.2.1.3
   diphosphate(3-) + AMP + α-linolenoyl-CoA ⇌ CoA + ATP + alpha-linolenate  (intracellular)
   Genes: MetaCyc_GJ7S_332_MONOMER or MetaCyc_GJ7S_1901_MONOMER

446. MNXR2041_i, EC 6.2.1.2, 6.2.1.3
   diphosphate(3-) + AMP + octanoyl-CoA(4-) ⇌ CoA + ATP + octanoate  (intracellular)
   Genes: MetaCyc_GJ7S_332_MONOMER or MetaCyc_GJ7S_1901_MONOMER

447. MNXR63196_i, EC 6.3.4.19
   2 H(+) + diphosphate(3-) + AMP + a [tRNAIle2]-2-lysidine34 ⇌ a [tRNAIle2]-cytidine34 + ATP + L-lysinium(1+)  (intracellular)
   Genes: MetaCyc_GJ7S_1494_MONOMER

448. MNXR61848_i, EC 6.2.1.16
   diphosphate(3-) + AMP + acetoacetyl-CoA ⇌ CoA + acetoacetate + ATP  (intracellular)
   Genes: MetaCyc_GJ7S_764_MONOMER

449. MNXR61623_i, EC 2.8.3.9
   acetoacetate + butanoyl-CoA ⇌ butyrate + acetoacetyl-CoA  (intracellular)

450. MNXR61851_i, EC 2.3.1.9
   CoA + acetoacetyl-CoA ⇌ 2 acetyl-CoA(4-)  (intracellular)
   Genes: MetaCyc_GJ7S_578_MONOMER

451. MNXR63113_i, EC 2.3.1.16
   CoA + 3-oxodecanoyl-CoA ⇌ acetyl-CoA(4-) + octanoyl-CoA(4-)  (intracellular)

452. MNXR21332_i, EC 2.3.1.16
   CoA + 4-hydroxybenzoyl-acetyl-CoA ⇌ acetyl-CoA(4-) + 4-hydroxybenzoyl-CoA(4-)  (intracellular)
   Genes: MetaCyc_GJ7S_967_MONOMER

453. MNXR62627_i, EC 2.3.1.16
   CoA + 3-oxohexanoyl-CoA ⇌ acetyl-CoA(4-) + butanoyl-CoA  (intracellular)

454. MNXR22325_i, EC 2.3.1.16
   CoA + 3,22-dioxochol-4-en-24-oyl-CoA ⇌ acetyl-CoA(4-) + 3-oxo-23,24-bisnorchol-4-en-22-oyl-CoA  (intracellular)
   Genes: MetaCyc_GJ7S_967_MONOMER

455. MNXR20687_i
   acetoacetate + L-3-aminobutanoyl-CoA(3-) ⇌ acetyl-CoA(4-) + (5S)-5-amino-3-oxohexanoic acid zwitterion  (intracellular)

456. Acetyl-CoA:kanamycin-B N6'-acetyltransferase (MNXR8067_i), EC 2.3.1.82
   H(+) + CoA + N(6')-acetylkanamycin B(4+) ⇌ acetyl-CoA(4-) + kanamycin B(5+)  (intracellular)
   Genes: MetaCyc_GJ7S_813_MONOMER
   KEGG R01889

457. MNXR19372_i, EC 2.3.1.128
   CoA + a ribosomal protein-N-acetyl-L-alanine ⇌ acetyl-CoA(4-) + a ribosomal protein-L-alanine  (intracellular)
   Genes: MetaCyc_GJ7S_502_MONOMER or MetaCyc_GJ7S_799_MONOMER

458. MNXR62028_i, EC 2.3.1.9
   CoA + 2-methylacetoacetyl-CoA(4-) ⇌ acetyl-CoA(4-) + propanoyl-CoA  (intracellular)
   Genes: MetaCyc_GJ7S_578_MONOMER

459. MNXR61478_i, EC 2.3.3.5
   H2O + oxaloacetate + propanoyl-CoA ⇌ H(+) + CoA + (2S,3S)-2-methylcitrate(3-)  (intracellular)
   Genes: MetaCyc_GJ7S_771_MONOMER

460. MNXR33677_i, EC 4.2.1.79
   (Z)-but-2-ene-1,2,3-tricarboxylate + H2O ⇌ (2S,3S)-2-methylcitrate(3-)  (intracellular)
   Genes: MetaCyc_GJ7S_903_MONOMER

461. MNXR62625_i, EC 2.3.1.9
   CoA + β-ketovaleryl-CoA ⇌ acetyl-CoA(4-) + propanoyl-CoA  (intracellular)
   Genes: MetaCyc_GJ7S_578_MONOMER

462. TDPFUCACTRANS-RXN.c (MNXR38079_i), EC 2.3.1.-, 2.3.1.210
   H(+) + CoA + dTDP-4-acetamido-4,6-dideoxy-D-galactose ⇌ dTDP-4-amino-4,6-dideoxy-D-galactose + acetyl-CoA(4-)  (intracellular)
   KEGG R10142

463. MNXR22346_i, EC 3.1.2.-
   H2O + 3-[(3aS,4S,5R,7aS)-5-hydroxy-7a-methyl-1-oxo-octahydro-1H-inden-4-yl]-3-oxopropanoyl-CoA ⇌ H(+) + 3-[(3aS,4S,5R,7aS)-5-hydroxy-7a-methyl-1-oxo-octahydro-1H-indene-4-carboxylate + acetyl-CoA(4-)  (intracellular)

464. 8-oxo-dGTP diphosphohydrolase (MNXR57617_i), EC 3.6.1.55
   H(+) + H2O + 8-oxo-dGTP ⇌ 2 H(+) + diphosphate(3-) + 8-oxo-dGMP  (intracellular)
   Genes: MetaCyc_GJ7S_149_MONOMER
   KEGG R09832

465. MNXR63715_i, EC 2.5.1.39
   4-hydroxybenzoate + all-trans-Heptaprenyl diphosphate ⇌ diphosphate(3-) + 3-heptaprenyl-4-hydroxybenzoate  (intracellular)
   Genes: MetaCyc_GJ7S_58_MONOMER

466. MNXR56197_i, EC 2.5.1.39
   H(+) + diphosphate(3-) + 3-decaprenyl-4-hydroxybenzoate ⇌ 4-hydroxybenzoate + all-trans-decaprenyl diphosphate  (intracellular)
   Genes: MetaCyc_GJ7S_58_MONOMER

467. MNXR21421_i, EC 2.5.1.39
   4-hydroxybenzoate + a polyisoprenyl diphosphate ⇌ diphosphate(3-) + a 4-hydroxy-3-polyprenylbenzoate  (intracellular)
   Genes: MetaCyc_GJ7S_58_MONOMER

468. diphosphate phosphohydrolase (MNXR4373_i), EC 3.6.1.1
   H(+) + 2 phosphate ⇌ diphosphate(3-) + H2O  (intracellular)
   Genes: MetaCyc_GJ7S_626_MONOMER
   KEGG R00004

469. MNXR9934_i, EC 3.5.4.25, 3.6.1.-, 3.6.1.19, 3.6.1.55, 3.6.1.56
   H2O + 8-oxo-GTP ⇌ H(+) + diphosphate(3-) + 8-oxo-GMP  (intracellular)

470. MNXR14612_i, EC 2.7.7.48, 2.7.7.6
   diphosphate(3-) + RNA ⇌ RNA + ribonucleoside triphosphate  (intracellular)
   Genes: MetaCyc_GJ7S_237_MONOMER or MetaCyc_GJ7S_238_MONOMER or MetaCyc_GJ7S_270_MONOMER or MetaCyc_GJ7S_309_MONOMER

471. MNXR17217_i, EC 2.7.7.56, 2.7.7.8
   RNA + ribonucleoside diphosphate ⇌ RNA + phosphate  (intracellular)
   Genes: MetaCyc_GJ7S_847_MONOMER or MetaCyc_GJ7S_306_MONOMER

472. MNXR61660_i, EC 3.1.27.1, 3.1.27.5
   RNA + H2O ⇌ a 3' phosphooligonucleotide + nucleoside 3'-phosphate  (intracellular)
   Genes: MetaCyc_GJ7S_483_MONOMER or MetaCyc_GJ7S_1676_MONOMER

473. ATP:nucleoside-diphosphate phosphotransferase (MNXR8314_i), EC 2.7.4.6
   H(+) + ATP + ribonucleoside diphosphate ⇌ ribonucleoside triphosphate + ADP  (intracellular)
   Genes: MetaCyc_GJ7S_1243_MONOMER
   KEGG R00331

474. MNXR64146_i, EC 6.2.1.-
   diphosphate(3-) + AMP + a (R)-2-hydroxy straight chain 2,3,4-saturated fatty acyl CoA ⇌ CoA + ATP + a (R)-2-hydroxy straight chain 2,3,4-saturated fatty acid  (intracellular)

475. MNXR62071_i, EC 2.7.7.19
   ATP + messenger RNA ⇌ diphosphate(3-) + messenger RNA  (intracellular)
   Genes: MetaCyc_GJ7S_292_MONOMER

476. MNXR63945_i, EC 3.1.7.2
   H(+) + diphosphate(3-) + GTP ⇌ H(+) + guanosine 3'-diphosphate 5'-triphosphate + H2O  (intracellular)